EMBL GEMs Paeniclostridium sordellii CBA7122: Tyrosine, Tryptophan, and Phenylalanine Metabolism
Organism: Paeniclostridium sordellii CBA7122
13 reactions and 22 genes.
The model file names no subsystems; reactions are grouped by the subsystem or pathway that their identifiers have in BiGG, VMH, KEGG or MetaCyc, so a group may be only a fragment of its pathway.

reaction | equation | compartment | EC | gene rule | PMID
3-deoxy-D-arabino-heptulosonate 7-phosphate synthetase | D-Erythrose 4-phosphate + H2O + Phosphoenolpyruvate => 2-Dehydro-3-deoxy-D-arabino-heptonate 7-phosphate + Phosphate | cytosol | 2.5.1.54 | WP_021128329.1 | -
3-dehydroquinate synthase | 2-Dehydro-3-deoxy-D-arabino-heptonate 7-phosphate => 3-Dehydroquinate + Phosphate | cytosol | 4.2.3.4 | WP_057570691.1 | -
3-dehydroquinate dehydratase, irreversible | 3-Dehydroquinate => 3-Dehydroshikimate + H2O | cytosol | 4.2.1.10 | WP_021129143.1 | -
Shikimate dehydrogenase | 3-Dehydroshikimate + H+ + NADPH <=> NADP+ + Shikimate | cytosol | 1.1.1.282 | WP_021129149.1 | -
Shikimate kinase | ATP + Shikimate => ADP + H+ + Shikimate 5-phosphate | cytosol | 2.7.1.71 | WP_057540010.1 or WP_057576670.1 | -
3-phosphoshikimate 1-carboxyvinyltransferase | Phosphoenolpyruvate + Shikimate 5-phosphate <=> 5-O-(1-Carboxyvinyl)-3-phosphoshikimate + Phosphate | cytosol | 2.5.1.19 | WP_057576628.1 | -
Chorismate synthase | 5-O-(1-Carboxyvinyl)-3-phosphoshikimate => Chorismate + Phosphate | cytosol | 4.2.3.5 | WP_057570702.1 | -
Chorismate mutase | Chorismate => Prephenate | cytosol | 5.4.99.5 | WP_021128329.1 or WP_075809244.1 | -
Prephenate dehydrogenase | NAD+ + Prephenate => 3-(4-Hydroxyphenyl)pyruvate + CO2 + NADH | cytosol | 1.3.1.12 | - | -
Tyrosine transaminase | 2-Oxoglutarate + L-Tyrosine <=> 3-(4-Hydroxyphenyl)pyruvate + L-Glutamate | cytosol | 2.6.1.1, 2.6.1.5, 2.6.1.57 | pdxR [WP_021128026_1] or WP_055331098.1 or WP_055332719.1 or WP_057535564.1 or WP_057537070.1 | -
Phenylalanine transaminase | 2-Oxoglutarate + L-Phenylalanine <=> L-Glutamate + Phenylpyruvate | cytosol | 2.6.1.9 | WP_021127407.1 or pdxR [WP_021128026_1] or WP_055331098.1 or WP_055332719.1 or WP_057535564.1 or WP_057537070.1 | -
Indolepyruvate ferredoxin oxidoreductase (phenylpyvurate) | CoA + Phenylpyruvate + Ferredoxin (oxidized form 4:2) <=> CO2 + H+ + Phenylacetyl-CoA + Ferredoxin (reduced form 4:2) | cytosol | - | (WP_057570664.1 and WP_057570665.1) or (ATCC9714_RS15380 [WP_021122061_1] and WP_021127422.1 and ATCC9714_RS15370 [WP_021127423_1] and ATCC9714_RS15365 [WP_021127424_1]) | -
Tryptophanase (L-tryptophan) | H2O + L-Tryptophan <=> Indole + Ammonium + Pyruvate | cytosol | 4.1.99.1 | ATCC9714_RS03590 [WP_021128834_1] | -